One subsystem of GCA_025147325.1 (dienerlab/2026_strain_course), a genome-scale metabolic model of an organism or community that the file does not name: 12 reactions and 3 genes.

1. Adenosine:phosphate alpha-D-ribosyltransferase, EC 2.4.2.1
   Phosphate + Adenosine <=> Adenine + Ribose 1-phosphate  (cytosol)
   Genes: CP102262_1_1322 or CP102262_1_3127

2. Deoxyadenosine:orthophosphate ribosyltransferase, EC 2.4.2.1
   Phosphate + Deoxyadenosine <=> Adenine + deoxyribose-1-phosphate  (cytosol)
   Genes: CP102262_1_1322 or CP102262_1_3127

3. Deoxyguanosine:orthophosphate ribosyltransferase, EC 2.4.2.1
   Phosphate + Deoxyguanosine <=> Guanine + deoxyribose-1-phosphate  (cytosol)
   Genes: CP102262_1_1322 or CP102262_1_3127

4. guanosine:phosphate alpha-D-ribosyltransferase, EC 2.4.2.1
   Phosphate + Guanosine <=> Ribose 1-phosphate + Guanine  (cytosol)
   Genes: CP102262_1_1322 or CP102262_1_3127

5. inosine:phosphate alpha-D-ribosyltransferase, EC 2.4.2.1
   Phosphate + Inosine <=> Ribose 1-phosphate + HYXN  (cytosol)
   Genes: CP102262_1_1322 or CP102262_1_3127

6. Deoxyinosine:orthophosphate ribosyltransferase, EC 2.4.2.1
   Phosphate + Deoxyinosine <=> HYXN + deoxyribose-1-phosphate  (cytosol)
   Genes: CP102262_1_1322 or CP102262_1_3127

7. deoxyuridine:orthophosphate 2-deoxy-D-ribosyltransferase, EC 2.4.2.1
   Phosphate + Deoxyuridine <=> Uracil + deoxyribose-1-phosphate  (cytosol)
   Genes: CP102262_1_1322 or CP102262_1_3127

8. purine-nucleoside:phosphate ribosyltransferase, EC 2.4.2.1
   Phosphate + Nebularine <=> Ribose 1-phosphate + Purine  (cytosol)
   Genes: CP102262_1_1322 or CP102262_1_3127

9. Chorismate pyruvatemutase, EC 5.4.99.5
   Chorismate => Prephenate  (cytosol)
   Genes: CP102262_1_1252

10. N-Ribosylnicotinamide:orthophosphate ribosyltransferase, EC 2.4.2.1
   Phosphate + N-Ribosylnicotinamide => H+ + Ribose 1-phosphate + Nicotinamide  (cytosol)
   Genes: CP102262_1_1322 or CP102262_1_3127

11. Nicotinate D-ribonucleoside:orthophosphate ribosyltransferase, EC 2.4.2.1
   Phosphate + Nicotinate D-ribonucleoside => H+ + Ribose 1-phosphate + Niacin  (cytosol)
   Genes: CP102262_1_1322 or CP102262_1_3127

12. Xanthosine:orthophosphate ribosyltransferase, EC 2.4.2.1
   Phosphate + Xanthosine => Ribose 1-phosphate + XAN  (cytosol)
   Genes: CP102262_1_1322 or CP102262_1_3127

Subsystem: salinosporamide A biosynthesis